One subsystem of bg11-EX_photon_e:95.61-ethylene_28Context_Model (extrevaro/e-merlin), a genome-scale metabolic model of an organism or community that the file does not name: 3 reactions and 3 genes.
The model file names no subsystems; reactions are grouped by the subsystem or pathway that their identifiers have in BiGG, VMH, KEGG or MetaCyc, so a group may be only a fragment of its pathway.

- H2O + Maltose C12H22O11 => 2 D-Glucose in the cytosol. Alpha glucosidase (EC 3.2.1.20), encoded by SGL_RS03010.
- ADPglucose C16H23N5O15P2 + Glycerol 3-phosphate => ADP C10H12N5O10P2 + H+ + 2-(beta-D-Glucosyl)-sn-glycerol 3-phosphate in the cytosol. Glucosylglycerol-phosphate synthase (EC 2.4.1.213), encoded by SGL_RS11085.
- H2O + 2-(beta-D-Glucosyl)-sn-glycerol 3-phosphate => Phosphate + 2-(beta-D-Glucosyl)-sn-glycerol in the cytosol. Glucosylglycerol 3-phosphatase (EC 3.1.3.69), encoded by SGL_RS17630.

Subsystem: Starch and sucrose metabolism